BiGGr 562_63041: Glycolysis / Gluconeogenesis
Organism: Escherichia coli (genome 562.63041)
18 reactions and 32 genes.
The model file names no subsystems; reactions are grouped by the subsystem or pathway that their identifiers have in BiGG, VMH, KEGG or MetaCyc, so a group may be only a fragment of its pathway.

1. Glucose-1-phosphatase (G1PP), EC 3.1.3.10
   D-glucopyranose 1-phosphate(2-) + H2O -> D-glucopyranose + phosphate  (cytosol)
   Genes: AOPENELP_01467 or AOPENELP_04327 or AOPENELP_00006

2. hexokinase (D-glucose:ATP) (HEX1), EC 2.7.1.1, 2.7.1.2
   ATP(4-) + D-glucopyranose -> ADP(3-) + D-glucopyranose 6-phosphate(2-) + hydron  (cytosol)
   Genes: AOPENELP_01384
   Rhea 17825

3. pyruvate kinase (PYK), EC 2.7.1.40
   ADP(3-) + hydron + phosphonatoenolpyruvate -> ATP(4-) + pyruvate  (cytosol)
   Genes: AOPENELP_01928 or AOPENELP_02101
   Rhea 18157

4. glucose-1-phosphate adenylyltransferase (GLGC), EC 2.7.7.27
   ATP(4-) + D-glucopyranose 1-phosphate(2-) + hydron -> ADP alpha-D-glucoside(2-) + diphosphate(3-)  (cytosol)
   Genes: AOPENELP_00315

5. phosphoenolpyruvate synthase (PPS), EC 2.7.9.2
   ATP(4-) + H2O + pyruvate -> adenosine 5'-monophosphate(2-) + 2 hydron + phosphonatoenolpyruvate + phosphate  (cytosol)
   Genes: AOPENELP_02073
   Rhea 11364

6. glyceraldehyde-3-phosphate dehydrogenase (GAPD), EC 1.2.1.12, 1.2.1.59
   glyceraldehyde 3-phosphate(2-) + NAD(1-) + phosphate <-> 3-phosphonato-D-glyceroyl phosphate(4-) + hydron + NADH(2-)  (cytosol)
   Genes: AOPENELP_02005 or AOPENELP_02364

7. phosphoglycerate kinase (PGK), EC 2.7.2.3
   3-phosphonato-D-glycerate(3-) + ATP(4-) <-> 3-phosphonato-D-glyceroyl phosphate(4-) + ADP(3-)  (cytosol)
   Genes: AOPENELP_00850
   Rhea 14801

8. enolase (ENO), EC 4.2.1.11
   2-phosphonato-D-glycerate(3-) <-> H2O + phosphonatoenolpyruvate  (cytosol)
   Genes: AOPENELP_01020
   Rhea 10164

9. phosphofructokinase (PFK), EC 2.7.1.11
   ATP(4-) + beta-D-fructofuranose 6-phosphate(2-) -> ADP(3-) + beta-D-fructofuranose 1,6-bisphosphate(4-) + hydron  (cytosol)
   Genes: AOPENELP_04294 or AOPENELP_02053
   Rhea 16109

10. fructose-bisphosphatase (FBP), EC 3.1.3.11
   beta-D-fructofuranose 1,6-bisphosphate(4-) + H2O -> beta-D-fructofuranose 6-phosphate(2-) + phosphate  (cytosol)
   Genes: AOPENELP_03948 or AOPENELP_04285 or AOPENELP_00841 or AOPENELP_00006
   Rhea 11064

11. glucose-6-phosphate isomerase (PGI), EC 5.3.1.9
   D-glucopyranose 6-phosphate(2-) <-> beta-D-fructofuranose 6-phosphate(2-)  (cytosol)
   Genes: AOPENELP_04168

12. fructose 6-phosphate aldolase (F6PA), EC 4.1.2
   beta-D-fructofuranose 6-phosphate(2-) <-> dihydroxyacetone + glyceraldehyde 3-phosphate(2-)  (cytosol)
   Genes: AOPENELP_02936 or AOPENELP_04259

13. fructose-bisphosphate aldolase (FBA), EC 4.1.2.13
   beta-D-fructofuranose 1,6-bisphosphate(4-) <-> glycerone phosphate(2-) + glyceraldehyde 3-phosphate(2-)  (cytosol)
   Genes: AOPENELP_00851 or AOPENELP_01671

14. triose-phosphate isomerase (TPI), EC 5.3.1.1
   glycerone phosphate(2-) <-> glyceraldehyde 3-phosphate(2-)  (cytosol)
   Genes: AOPENELP_04291

15. pyruvate dehydrogenase (PDH), EC 1.2.1, 1.2.1.51, 1.2.4.1
   coenzyme A(4-) + NAD(1-) + pyruvate -> acetyl-CoA(4-) + CO2 + NADH(2-)  (cytosol)
   Genes: AOPENELP_03615 and AOPENELP_03614 and AOPENELP_03616
   Rhea 28042

16. glucose-6-phosphate phosphatase (G6PP), EC 3.1.3.58, 3.1.3.9
   D-glucopyranose 6-phosphate(2-) + H2O -> D-glucopyranose + phosphate  (cytosol)
   Genes: AOPENELP_02939 or AOPENELP_04387 or AOPENELP_01467
   Rhea 16689

17. Glucose-1-phosphatase (G1PPpp), EC 3.1.3.10
   D-glucopyranose 1-phosphate(2-) + H2O -> D-glucopyranose + phosphate  (periplasm)
   Genes: AOPENELP_02739 or AOPENELP_03387

18. phosphoglycerate mutase (PGM), EC 5.4.2.1, 5.4.2.11, 5.4.2.12
   2-phosphonato-D-glycerate(3-) <-> 3-phosphonato-D-glycerate(3-)  (cytosol)
   Genes: AOPENELP_03052 or AOPENELP_00094
   Rhea 15901